Folate biosynthesis in Collinsella aerofaciens
Subsystem of 74426.0 (lanl/friendlyNets), a genome-scale metabolic model of Collinsella aerofaciens. It holds 11 reactions and 6 genes.
The model file names no subsystems; reactions are grouped by the subsystem or pathway that their identifiers have in BiGG, VMH, KEGG or MetaCyc, so a group may be only a fragment of its pathway.

reaction | equation | compartment | EC | gene rule | PMID
GTP 8,9-hydrolase | H2O + GTP -> Formamidopyrimidine nucleoside triphosphate | cytosol | 3.5.4.16 | WP_117766073.1 | -
formamidopyrimidine nucleoside triphosphate amidohydrolase | Formamidopyrimidine nucleoside triphosphate + H2O <-> Formate + 2,5-Diaminopyrimidine nucleoside triphosphate + H+ | cytosol | 3.5.4.16 | WP_117766073.1 | -
2,5-Diaminopyrimidine nucleoside triphosphate mutase | 2,5-Diaminopyrimidine nucleoside triphosphate <-> 2,5-Diamino-6-(5'-triphosphoryl-3',4'-trihydroxy-2'-oxopentyl)- amino-4-oxopyrimidine | cytosol | 3.5.4.16 | WP_138113016.1 or WP_117766073.1 | -
2-Amino-4-hydroxy-6-(erythro-1,2,3-trihydroxypropyl) dihydropteridine triphosphate hydrolase | 2,5-Diamino-6-(5'-triphosphoryl-3',4'-trihydroxy-2'-oxopentyl)- amino-4-oxopyrimidine -> 7,8-Dihydroneopterin 3'-triphosphate + H2O | cytosol | 3.5.4.16 | WP_117766073.1 | -
2-Amino-4-hydroxy-6-(erythro-1,2,3-trihydroxypropyl) dihydropteridine triphosphate phosphohydrolase (alkaline optimum) | 3 H2O + 7,8-Dihydroneopterin 3'-triphosphate -> 3 Phosphate + 3 H+ + Dihydroneopterin | cytosol | 3.1.3.1 | WP_175406008.1 | -
2-amino-4-hydroxy-6-(D-erythro-1,2,3-trihydroxypropyl)-7,8-dihydropteridine glycolaldehyde-lyase | Dihydroneopterin <-> Glycolaldehyde + 6-hydroxymethyl dihydropterin | cytosol | 4.1.2.25 | WP_138112053.1 | -
ATP:2-amino-4-hydroxy-6-hydroxymethyl-7,8-dihydropteridine 6'-pyrophosphotransferase | ATP + 6-hydroxymethyl dihydropterin -> AMP + H+ + 2-Amino-4-hydroxy-6-hydroxymethyl-7-8-dihydropteridinediphosphate | cytosol | 2.7.6.3 | WP_138113651.1 | -
2-amino-4-hydroxy-6-hydroxymethyl-7,8-dihydropteridine-diphosphate:4-aminobenzoate 2-amino-4-hydroxydihydropteridine-6-methenyltransferase | ABEE + 2-Amino-4-hydroxy-6-hydroxymethyl-7-8-dihydropteridinediphosphate -> PPi + H+ + Dihydropteroate | cytosol | 2.5.1.15 | WP_138113651.1 or WP_138113651.1 | -
2-amino-4-hydroxy-6-hydroxymethyl-7,8-dihydropteridine:4-aminobenzoate 2-amino-4-hydroxydihydropteridine-6-methenyltransferase | ABEE + 6-hydroxymethyl dihydropterin <-> H2O + Dihydropteroate | cytosol | 2.5.1.15 | WP_138113651.1 or WP_138113651.1 | -
7,8-dihydropteroate:L-glutamate ligase (ADP-forming) | ATP + L-Glutamate + Dihydropteroate -> ADP + Phosphate + H+ + Dihydrofolate | cytosol | 6.3.2.12, 6.3.2.17 | WP_138112288.1 and WP_138112288.1 | -
Tetrahydrofolate:L-glutamate gamma-ligase (ADP-forming) | ATP + L-Glutamate + Tetrahydrofolate -> THF-L-glutamate + ADP + Phosphate + H+ | cytosol | 6.3.2.17 | WP_138112288.1 | -

Genes: WP_138113651.1, WP_138112053.1, WP_117766073.1, WP_138113016.1, WP_175406008.1, WP_138112288.1